One subsystem of Model Exported from COBRA Toolbox (emilpaulitz/PCM), a genome-scale metabolic model of an organism or community that the file does not name: 6 reactions and 4 genes.

1. geranylgeranyl-diphosphate:homogentisate geranylgeranyltransferase, EC 2.5.1.116
   Geranylgeranyl_diphosphate + Homogentisate => CO2, carbon dioxide + Diphosphate, Pyrophosphate + 6-Geranylgeranyl-2-methylbenzene-1,4-diol  (chloroplast)
   Genes: Os06g0646900
   Note: Imported from aragem model, gpr from Uniprot

2. S-adenosyl-L-methionine:6-geranylgeranyl-2-methylbenzene-1,4-diol C3-methyltransferase, EC 2.1.1.295
   S-Adenosylmethionine + 6-Geranylgeranyl-2-methylbenzene-1,4-diol <=> Adenosylhomocysteine + H+, proton + 6-Geranylgeranyl-2,3-dimethylbenzene-1,4-diol  (chloroplast)
   Genes: At3g63410

3. S-adenosyl-L-methionine:gamma-tocotrienol 5-O-methyltransferase, EC 2.1.1.95
   S-Adenosylmethionine + gamma-Tocotrienol <=> Adenosylhomocysteine + H+, proton + alpha-Tocotrienol  (chloroplast)
   Genes: At1g64970

4. S-adenosyl-L-methionine:delta-tocotrienol 5-O-methyltransferase, EC 2.1.1.95
   S-Adenosylmethionine + delta-Tocotrienol <=> Adenosylhomocysteine + H+, proton + beta-Tocotrienol  (chloroplast)
   Genes: At1g64970

5. gamma-tocotrienol lyase (decyclizing), EC 5.5.1.24
   gamma-Tocotrienol <=> 6-Geranylgeranyl-2,3-dimethylbenzene-1,4-diol  (chloroplast)
   Genes: At4g32770

6. delta-tocotrienol lyase (decyclizing), EC 5.5.1.24
   delta-Tocotrienol <=> 6-Geranylgeranyl-2-methylbenzene-1,4-diol  (chloroplast)
   Genes: At4g32770

Genes: Os06g0646900, At3g63410, At4g32770, At1g64970

Subsystem: MetaCyc:vitamin E biosynthesis (tocotrienols)